One subsystem of AGORA 1.03 Citrobacter freundii ATCC 8090 = MTCC 1658, a genome-scale metabolic model of Citrobacter freundii ATCC 8090 = MTCC 1658: 10 reactions and 9 genes.

- 5-amino-1-(5-phospho-D-ribosyl)imidazole + H2O → 4-Amino-5-hydroxymethyl-2-methylpyrimidine + glycolaldehyde + 0.5 O2 + phosphate in the cytosol. 4-amino-5-hydroxymethyl-2-methylpyrimidine synthetase, encoded by g.23271.CDS.4616.
- 4-Amino-5-hydroxymethyl-2-methylpyrimidine + ATP → 4-Amino-2-methyl-5-phosphomethylpyrimidine + ADP + H+ in the cytosol. hydroxymethylpyrimidine kinase (ATP) (EC 2.7.1.49), encoded by 1006003.3.peg.3257.
- 4-Amino-2-methyl-5-phosphomethylpyrimidine + ATP → 2-Methyl-4-amino-5-hydroxymethylpyrimidine diphosphate + ADP in the cytosol. phosphomethylpyrimidine kinase (EC 2.7.4.7), encoded by 1006003.3.peg.3257.
- 2-Methyl-4-amino-5-hydroxymethylpyrimidine diphosphate + 4-Methyl-5-(2-phosphoethyl)-thiazole + H+ → Diphosphate + Thiamin monophosphate in the cytosol. thiamine-phosphate diphosphorylase (EC 2.5.1.3), encoded by 1006003.3.peg.4533.
- ATP + Thiamin monophosphate → ADP + Thiamine diphosphate in the cytosol. thiamine-phosphate kinase (EC 2.7.4.16), encoded by g.23271.CDS.711.
- 5-amino-1-(5-phospho-D-ribosyl)imidazole + H2O + NAD+ → 4-Amino-2-methyl-5-phosphomethylpyrimidine + 2 Formate + 3 H+ + NADH in the cytosol. 4-amino-2-methyl-5-phosphomethylpyrimidine synthetase, encoded by 1006003.3.peg.4532.
- ATP + L-cysteine + 1-deoxy-D-xylulose 5-phosphate + L-tyrosine → 4-Hydroxy-benzyl alcohol + 4-Methyl-5-(2-phosphoethyl)-thiazole + L-alanine + AMP + CO2 + H2O + H+ + Diphosphate in the cytosol. thiazole phosphate synthesis, encoded by 1006003.3.peg.4536.
- ATP + Thiamin → ADP + H+ + Thiamin monophosphate in the cytosol. thiamine kinase (EC 2.7.1.89), encoded by g.23271.CDS.4174.
- H2O + Thiamin → 4-Amino-5-hydroxymethyl-2-methylpyrimidine + 4-Methyl-5-(2-hydroxyethyl)-thiazole + H+ in the cytosol. thiaminase (EC 3.5.99.2), encoded by g.23271.CDS.593.
- 4-Methyl-5-(2-hydroxyethyl)-thiazole + ATP → 4-Methyl-5-(2-phosphoethyl)-thiazole + ADP + H+ in the cytosol. hydroxyethylthiazole kinase (EC 2.7.1.50), encoded by g.23271.CDS.3832.

Genes: g.23271.CDS.4616, 1006003.3.peg.4532, g.23271.CDS.3832, 1006003.3.peg.3257, 1006003.3.peg.4536, g.23271.CDS.4174, g.23271.CDS.593, g.23271.CDS.711, 1006003.3.peg.4533

Subsystem: Thiamine metabolism